Phenylalanine metabolism in an organism or community that the file does not name
Subsystem of Chryseobacterium_0 (cgj-tang/MAMBO_MCMC_run), a genome-scale metabolic model of an organism or community that the file does not name. It holds 4 reactions and 5 genes.
The model file names no subsystems; reactions are grouped by the subsystem or pathway that their identifiers have in BiGG, VMH, KEGG or MetaCyc, so a group may be only a fragment of its pathway.

1. L-Phenylalanine carboxy-lyase, EC 4.1.1.28, 4.1.1.53
   L-Phenylalanine + H+ -> CO2 + Phenethylamine  (cytosol_0)
   Genes: kb|g.1984.peg.3635

2. (S)-3-hydroxyacyl-CoA:NAD+ oxidoreductase, EC 1.1.1.157, 1.1.1.35
   NAD + (3S)-3-Hydroxyadipyl-CoA <-> NADH + H+ + 3-Oxoadipyl-CoA  (cytosol_0)
   Genes: ((kb|g.1984.peg.2519) or (kb|g.1984.peg.5043)) and (kb|g.1984.peg.2519)

3. L-Phenylalanine:2-oxoglutarate aminotransferase, EC 2.6.1.1, 2.6.1.5, 2.6.1.57
   2-Oxoglutarate + L-Phenylalanine <-> L-Glutamate + Phenylpyruvate  (cytosol_0)
   Genes: (kb|g.1984.peg.1161) and unknown gene

4. Phenylpyruvate:oxygen oxidoreductase (hydroxylating,decarboxylating), EC 1.13.11.27
   O2 + Phenylpyruvate -> CO2 + 2-Hydroxyphenylacetate  (cytosol_0)
   Genes: kb|g.1984.peg.2434